# Cardiolipin Biosynthesis CL(18:2(9Z,12Z)/22:5(7Z,10Z,13Z,16Z,19Z)/16:0/22:6(4Z,7Z,10Z,13Z,16Z,19Z)) (SMP0659226)

Organism: Rattus norvegicus
Category: Metabolite Pathway / Metabolic

## Summary
Cardiolipin (CL) is an important component of the inner mitochondrial membrane where it constitutes about 20% of the total lipid composition. It is essential for the optimal function of numerous enzymes that are involved in mitochondrial energy metabolism (Wikipedia). Cardiolipin biosynthesis occurs mainly in the mitochondria, but there also exists an alternative synthesis route for CDP-diacylglycerol that takes place in the endoplasmic reticulum. This second route may supplement this pathway. All membrane-localized enzymes are coloured dark green in the image. First, dihydroxyacetone phosphate (or glycerone phosphate) from glycolysis is used by the cytosolic enzyme glycerol-3-phosphate dehydrogenase [NAD(+)] to synthesize sn-glycerol 3-phosphate. Second, the mitochondrial outer membrane enzyme glycerol-3-phosphate acyltransferase esterifies an acyl-group to the sn-1 position of sn-glycerol 3-phosphate to form 1-acyl-sn-glycerol 3-phosphate (lysophosphatidic acid or LPA). Third, the enzyme 1-acyl-sn-glycerol-3-phosphate acyltransferase converts LPA into phosphatidic acid (PA or 1,2-diacyl-sn-glycerol 3-phosphate) by esterifying an acyl-group to the sn-2 position of the glycerol backbone. PA is then transferred to the inner mitochondrial membrane to continue cardiolipin synthesis. Fourth, magnesium-dependent phosphatidate cytidylyltransferase catalyzes the conversion of PA into CDP-diacylglycerol. Fifth, CDP-diacylglycerol--glycerol-3-phosphate 3-phosphatidyltransferase synthesizes phosphatidylglycerophosphate (PGP). Sixth, phosphatidylglycerophosphatase and protein-tyrosine phosphatase dephosphorylates PGP to form phosphatidylglycerol (PG). Last, cardiolipin synthase catalyzes the synthesis of cardiolipin by transferring a phosphatidyl group from a second CDP-diacylglycerol to PG. It requires a divalent metal cation cofactor.

## References
PMID 15057822, PMID 22673903, PMID 15489334, PMID 15632090